A KEGG organism pathway
Organism: Dolichospermum sp. DET69 (Prokaryotes > Bacteria > Cyanobacteriota > Dolichospermum)
Derived from the reference map by orthology, which does not show that the pathway is active here.
Only part of this genome's gene assignments is listed here.

[Reactions]
3-Chloro-2-methyldienelactone => 3-Chloro-2-methylmaleylacetate. 3-Chloro-2-methyldienelactone + H2O <=> 3-Chloro-2-methylmaleylacetate (R09220, EC 3.1.1.45). Catalysed by carboxymethylenebutenolidase: EZY12_20780.
2-Chloro-5-methyl-cis-dienelactone => 2-Chloro-5-methylmaleylacetate. 2-Chloro-5-methyl-cis-dienelactone + H2O <=> 2-Chloro-5-methylmaleylacetate (R09222, EC 3.1.1.45). Catalysed by carboxymethylenebutenolidase: EZY12_20780.

The pathway described above: Toluene degradation - Dolichospermum sp. DET69
KEGG pathway dot00623
Class: Metabolism > Xenobiotics biodegradation and metabolism
